One subsystem of Lactobacillus collinoides DSM 20515 = JCM 1123 (Tjmoutinho/Lactobacillus), a genome-scale metabolic model of Secundilactobacillus collinoides DSM 20515 = JCM 1123: 3 reactions and 5 genes.
The model file names no subsystems; reactions are grouped by the subsystem or pathway that their identifiers have in BiGG, VMH, KEGG or MetaCyc, so a group may be only a fragment of its pathway.

- L-Glutamate <=> D-Glutamate in the cytosol. glutamate racemase (EC 5.1.1.3), encoded by (1423733_._3_._peg_._2902 or 1423733_._3_._peg_._3570) or 1423733_._3_._peg_._3753.
- ATP + D-Glutamate + UDP-N-acetylmuramoyl-L-alanine => ADP + Phosphate + H+ + UDP-N-acetylmuramoyl-L-alanyl-D-glutamate in the cytosol. UDP-N-acetylmuramoyl-L-alanine:D-glutamate ligase(ADP-forming) (EC 6.3.2.9), encoded by 1423733_._3_._peg_._1897 or 1423733_._3_._peg_._1898.
- ATP + L-Alanine + UDP-MurNAc => ADP + Phosphate + H+ + UDP-N-acetylmuramoyl-L-alanine in the cytosol. UDP-N-acetylmuramate:L-alanine ligase (ADP-forming) (EC 6.3.2.8), no gene assigned.

Genes: 1423733_._3_._peg_._1897, 1423733_._3_._peg_._1898, 1423733_._3_._peg_._2902, 1423733_._3_._peg_._3570, 1423733_._3_._peg_._3753

Subsystem: D-Glutamine and D-glutamate metabolism